One subsystem of AGORA2 Salmonella enterica subsp enterica serovar Enteritidis str 648904 3 6, a genome-scale metabolic model of Salmonella enterica subsp enterica serovar Enteritidis str 648904 3 6, version 2.01: 5 reactions and 7 genes.

reaction | equation | compartment | EC | gene rule | PMID
Dimethylallyltranstransferase | Dimethylallyl diphosphate + Isopentenyl diphosphate => Geranyl diphosphate + Diphosphate | cytosol | 2.5.1.1 | unknown gene and (WP_000348077.1 or SEEE0436_RS29820) and unknown gene and (WP_001047354.1 or SEEE0436_RS30630) | -
Geranyltranstransferase | Geranyl diphosphate + Isopentenyl diphosphate => Farnesyl diphosphate + Diphosphate | cytosol | 2.5.1.10 | (unknown gene and (SEEE0436_RS29820 or WP_000348077.1) and unknown gene and (SEEE0436_RS30630 or WP_001047354.1)) or (SEEE0436_RS29820 or WP_000348077.1) | -
Farnesyltranstransferase | Farnesyl diphosphate + Isopentenyl diphosphate => 2-trans,6-trans,10-trans-geranylgeranyl diphosphate(3-) + Diphosphate | cytosol | 2.5.1.29 | SEEE0436_RS30630 or WP_001047354.1 | -
Farnesyltranstransferase (Trans, Trans, Cis-Geranylgeranyl Diphosphate-Generating) | Farnesyl diphosphate + Isopentenyl diphosphate => Diphosphate + trans,trans,cis-Geranylgeranyl diphosphate | cytosol | 2.5.1.- | SEEE0436_RS42280 | -
Squalene epoxidase (nad[c]) | H+ + NADH + O2 + squalene => (S)-2,3-epoxysqualene + H2O + NAD+ | cytosol | - | WP_000122629.1 or WP_000826825.1 | -

Subsystem: Cholesterol metabolism